One subsystem of Model Exported from COBRA Toolbox (hongzhonglu/yeast_GEM_multi_omics_analysis), a genome-scale metabolic model of Saccharomyces cerevisiae S288C: 12 reactions and 1 gene.

1. GDP transport
   GDP (s_0740) ⇌ GDP (s_0739)  (cytoplasm)

2. GDP-alpha-D-mannose transport
   GDP-alpha-D-mannose (s_0743) ⇌ GDP-alpha-D-mannose (s_0744)  (cytoplasm)
   Genes: VRG4 [YGL225W]

3. H+ diffusion
   H+ (s_0794) ⇌ H+ (s_0797)  (cytoplasm)

4. water diffusion
   H2O (s_0803) ⇌ H2O (s_0806)  (cytoplasm)

5. ceramide transport
   ceramide backbone (s_3721) → ceramide backbone (s_3722)  (cytoplasm)
   Note: pseudo-reaction part of the SLIMEr formalism (PR #112); units in mg/gDWh

6. inositol phosphomannosylinositol phosphoceramide transport
   inositol phosphomannosylinositol phosphoceramide backbone (s_0859) → inositol phosphomannosylinositol phosphoceramide backbone (s_3723)  (cytoplasm)
   Note: pseudo-reaction part of the SLIMEr formalism (PR #112); units in mg/gDWh

7. inositol-P-ceramide transport
   inositol-P-ceramide backbone (s_0892) → inositol-P-ceramide backbone (s_3724)  (cytoplasm)
   Note: pseudo-reaction part of the SLIMEr formalism (PR #112); units in mg/gDWh

8. mannosylinositol phosphorylceramide transport
   mannosylinositol phosphorylceramide backbone (s_1114) → mannosylinositol phosphorylceramide backbone (s_3725)  (cytoplasm)
   Note: pseudo-reaction part of the SLIMEr formalism (PR #112); units in mg/gDWh

9. phosphate transport
   phosphate (s_1322) ⇌ phosphate (s_1325)  (cytoplasm)

10. UDP transport
   UDP (s_1538) ⇌ UDP (s_1539)  (cytoplasm)
   Note: added after Gapfilling (PR #185); unknown transporter

11. UMP transport
   UMP (s_1545) ⇌ UMP (s_1546)  (cytoplasm)

12. UDP-N-acetyl-alpha-D-glucosamine transport
   UDP-N-acetyl-alpha-D-glucosamine (s_1544) ⇌ UDP-N-acetyl-alpha-D-glucosamine (s_4025)  (cytoplasm)

Subsystem: Transport [c, g]